796 (emmaatlls/git_repository_emma): Other Amino Acid Metabolism
Organism: an organism or community that the file does not name
4 reactions and 3 genes.
The model file names no subsystems; reactions are grouped by the subsystem or pathway that their identifiers have in BiGG, VMH, KEGG or MetaCyc, so a group may be only a fragment of its pathway.

1. Amidase (AMID4), EC 3.5.1.4
   Acetamide + H2O => Acetate + Ammonium  (cytosol)
   Genes: CPMLCC_00658

2. Choline dehydrogenase (CHOLD), EC 1.1.1.1
   Choline + NAD+ => Betaine aldehyde + H+ + NADH  (cytosol)
   Genes: CPMLCC_02369

3. G glutamyltransferase (GTMLT), EC 2.3.2.2
   L-Alanine + Reduced glutathione => Cys Gly + 5 L Glutamyl L alanine  (cytosol)
   Genes: CPMLCC_03960

4. NH4OH dissociation (NH4OHDs)
   H+ + Ammonium hydroxide <=> H2O + Ammonium  (cytosol)